One subsystem of 1284663.3 (emmamglass/PATHGENN), a genome-scale metabolic model of Lactiplantibacillus plantarum ZJ316: 17 reactions and 26 genes.
The model file names no subsystems; reactions are grouped by the subsystem or pathway that their identifiers have in BiGG, VMH, KEGG or MetaCyc, so a group may be only a fragment of its pathway.
Identifiers like hlc:CHINAEXTREME09210 are KEGG genes, often of other species, which seem to stand in for this genome's matching genes.

- Glycerate + NAD ⇌ Hydroxypyruvate + NADH + H+ in the cytosol. D-Glycerate Dehydrogenase (EC 1.1.1.26, 1.1.1.29, 1.1.1.81), encoded by hlc:CHINAEXTREME09210 or lpt:zj316_0842.
- phosphoserine + H2O → Phosphate + L-Serine in the cytosol. L-O-Phosphoserine phosphohydrolase (EC 3.1.3.3), encoded by spoa:EQM13_09025 or paea:R70723_02065 or dor:Desor_3349 or tki:TKV_c12640.
- L-Serine + Indoleglycerol phosphate ⇌ H2O + L-Tryptophan + Glyceraldehyde3-phosphate in the cytosol. Tryptophan Synthase (EC 4.2.1.20), encoded by lpt:zj316_1655 or lpj:JDM1_1392.
- L-Serine → NH3 + Pyruvate in the cytosol. L-Serine Ammonia-Lyase (EC 4.2.1.13, 4.3.1.17, 4.3.1.19), encoded by lpl:lp_0505 or lpt:zj316_0651.
- L-Serine + Tetrahydrofolate ⇌ H2O + Glycine + 5-10-Methylenetetrahydrofolate in the cytosol. 5,10-Methylenetetrahydrofolate:glycine hydroxymethyltransferase (EC 2.1.2.1), encoded by aji:C0Z10_10315 or lpt:zj316_2344.
- L-Serine + Homocysteine → H2O + (2R)-2-azaniumyl-4-{[(2R)-2-azaniumyl-2-carboxylatoethyl]sulfanyl}butanoate in the cytosol. CYSTATHIONINE-BETA-SYNTHASE-RXN (EC 4.2.1.22), no gene assigned.
- D-Serine → NH3 + Pyruvate in the cytosol. D-Serine Ammonia-Lyase (EC 4.3.1.18), encoded by lpt:zj316_2660.
- L-Homoserine + NAD ⇌ NADH + H+ + L-Aspartate4-semialdehyde in the cytosol. Homoserine Dehydrogenase (EC 1.1.1.3), encoded by lpt:zj316_2463 or lpl:lp_0571.
- 4-Phospho-L-aspartate + NADPH + H+ ⇌ L-Aspartate4-semialdehyde + NADP + Phosphate in the cytosol. Aspartate-Semialdehyde Dehydrogenase (EC 1.2.1.11), encoded by lpt:zj316_2492 or kci:CKCE_0405.
- NADP + L-Homoserine ⇌ NADPH + H+ + L-Aspartate4-semialdehyde in the cytosol. Homoserine Dehydrogenase (EC 1.1.1.3), encoded by lpt:zj316_2463 or lpl:lp_0571.
- Dihydrolipolprotein + NAD ⇌ Lipoylprotein + NADH + H+ in the cytosol. dihydrolipoylprotein:NAD+ oxidoreductase (EC 1.8.1.4), encoded by lpl:lp_2151.
- ATP + L-Homoserine → O-Phospho-L-homoserine + ADP + H+ in the cytosol. ATP:L-homoserine O-phosphotransferase (EC 2.7.1.39), encoded by lpt:zj316_0717.
- H2O + O-Phospho-L-homoserine → L-Threonine + Phosphate in the cytosol. O-Phospho-L-homoserine phospho-lyase (adding water) (EC 4.2.3.1, 4.2.99.2), encoded by lpt:zj316_2644.
- ATP + L-Aspartate ⇌ ADP + 4-Phospho-L-aspartate in the cytosol. Aspartate Kinase (EC 2.7.2.4), encoded by lpj:JDM1_1931 or lpt:zj316_1033.
- NAD + 3-Phosphoglycerate ⇌ 3-Phosphonooxypyruvate + NADH + H+ in the cytosol. Phosphoglycerate Dehydrogenase (EC 1.1.1.95), encoded by lpt:zj316_0407 or lpt:zj316_1026.
- 2-Oxoglutarate + phosphoserine ⇌ L-Glutamate + 3-Phosphonooxypyruvate in the cytosol. 3Php Transaminase (EC 2.6.1.52), encoded by lpl:lp_0204.
- Creatine + H2O → Urea + Sarcosine in the cytosol. Creatine amidinohydrolase (EC 3.5.3.3), encoded by mamo:A6B35_32655.

Subsystem: Glycine, serine and threonine metabolism